RNA degradation - Candidatus Tremblaya princeps PCIT
KEGG pathway tpn03018
Organism: Candidatus Tremblaya princeps PCIT (Prokaryotes > Bacteria > Betaproteobacteria > Tremblayella)
Projected from a reference pathway through KEGG orthologs, so not all of it need apply to this organism.
Only part of this genome's gene assignments is listed here.
Class: Genetic Information Processing > Folding, sorting and degradation

Genes:
* dnaK (TPPCIT_015): molecular chaperone DnaK [K04043]
* groL (TPPCIT_042): chaperonin GroEL [K04077; EC 5.6.1.7]
